One subsystem of B_adolescentis (behzadk/ParaGEM), a genome-scale metabolic model of an organism or community that the file does not name: 4 reactions and 2 genes.
The model file names no subsystems; reactions are grouped by the subsystem or pathway that their identifiers have in BiGG, VMH, KEGG or MetaCyc, so a group may be only a fragment of its pathway.

1. Alpha-glucuronidase, de-branching xylan
   H2O + Xylan (4 backbone units, 1 glcur side chain) <=> D-Glucuronate + Xylotetraose  (cytosol)

2. Exo-xylosidase
   3 H2O + Xylotetraose <=> 4 D-Xylose  (cytosol)
   Genes: BAF39975_1 or BAF39978_1

3. Exo-xylosidase
   2 H2O + Xylotriose <=> 3 D-Xylose  (cytosol)
   Genes: BAF39975_1 or BAF39978_1

4. Exo-xylosidase
   H2O + Xylobiose <=> 2 D-Xylose  (cytosol)
   Genes: BAF39975_1 or BAF39978_1

Genes: BAF39975_1, BAF39978_1

Subsystem: Xylan Metabolism